Model Exported from COBRA Toolbox (emilpaulitz/PCM): MetaCyc:L-valine biosynthesis
Organism: an organism or community that the file does not name
9 reactions and 4 genes.

- 2 Pyruvate + H+, proton + 1.04377 prot_G00900 => 2-Acetolactate + CO2, carbon dioxide in the chloroplast. pyruvate:pyruvate acetaldehydetransferase (decarboxylating); (EC 2.2.1.6), encoded by ATSah_0_3G44010.
- NADPH + H+, proton + 2-Acetolactate + 10.5407 prot_G00908 => NADP+ + (R)-2,3-dihydroxy-3-methylbutanoate in the chloroplast. 2,3-Dihydroxy-3-methylbutanoate:NADP+ oxidoreductase (isomerizing) (EC 1.1.1.86), encoded by ATSah_0_3G53610.
- NADP+ + (R)-2,3-dihydroxy-3-methylbutanoate + 3.27932 prot_G00908 => NADPH + H+, proton + 2-Acetolactate in the chloroplast. 2,3-Dihydroxy-3-methylbutanoate:NADP+ oxidoreductase (isomerizing) (reversible) (EC 1.1.1.86), encoded by ATSah_0_3G53610.
- NADPH + H+, proton + 2-Acetolactate + 10.5407 prot_G00908 => NADP+ + (R)-2,3-dihydroxy-3-methylbutanoate in the chloroplast. (R)-2,3-dihydroxy-3-methylbutanoate:NADP+ oxidoreductase (isomerizing) (reversible) (EC 1.1.1.86), encoded by ATSah_0_3G53610.
- NADP+ + (R)-2,3-dihydroxy-3-methylbutanoate + 3.27932 prot_G00908 => NADPH + H+, proton + 2-Acetolactate in the chloroplast. (R)-2,3-dihydroxy-3-methylbutanoate:NADP+ oxidoreductase (isomerizing) (EC 1.1.1.86), encoded by ATSah_0_3G53610.
- (R)-2,3-dihydroxy-3-methylbutanoate + 0.599089 prot_G00858 => H2O, water + 3-Methyl-2-oxobutanoate in the chloroplast. (R)-2,3-Dihydroxy-3-methylbutanoate hydro-lyase (EC 4.2.1.9), encoded by ATSah_0_3G33370.
- H2O, water + 3-Methyl-2-oxobutanoate + 0.599089 prot_G00858 => (R)-2,3-dihydroxy-3-methylbutanoate in the chloroplast. (R)-2,3-Dihydroxy-3-methylbutanoate hydro-lyase (reversible) (EC 4.2.1.9), encoded by ATSah_0_3G33370.
- Glutamate + 3-Methyl-2-oxobutanoate + 0.0598898 prot_G00881 => alpha-Ketoglutarate, 2-Oxoglutarate + L-Valine in the chloroplast. L-Valine:2-oxoglutarate aminotransferase (reversible) (EC 2.6.1.42), encoded by ATSah_0_3G45070.
- alpha-Ketoglutarate, 2-Oxoglutarate + L-Valine + 0.0847222 prot_G00881 => Glutamate + 3-Methyl-2-oxobutanoate in the chloroplast. L-Valine:2-oxoglutarate aminotransferase (EC 2.6.1.42), encoded by ATSah_0_3G45070.

Genes: ATSah_0_3G44010, ATSah_0_3G45070, ATSah_0_3G53610, ATSah_0_3G33370